Xxh2_transposed_filled_constrained (YahyaFarooqi/AntiGEM): Valine, leucine and isoleucine degradation
Organism: Bacillus subtilis subsp. subtilis str. 168
3 reactions and 4 genes.
The model file names no subsystems; reactions are grouped by the subsystem or pathway that their identifiers have in BiGG, VMH, KEGG or MetaCyc, so a group may be only a fragment of its pathway.

1. 2-oxoisovalerate dehydrogenase (acylating; 4-methyl-2-oxopentaoate), EC 1.2.1.25
   4-Methyl-2-oxopentanoate + CoA + NAD+ -> CO2 + Isovaleryl-CoA + NADH  (cytosol)
   Genes: bkdAA [BSU24050] and bkdAB [BSU24040] and bkdB [BSU24030] and lpdV [BSU24060]

2. 2-oxoisovalerate dehydrogenase (acylating; 3-methyl-2-oxobutanoate), EC 1.2.1.25
   3-Methyl-2-oxobutanoate + CoA + NAD+ -> CO2 + Isobutyryl-CoA + NADH  (cytosol)
   Genes: bkdAA [BSU24050] and bkdAB [BSU24040] and bkdB [BSU24030] and lpdV [BSU24060]

3. 2-oxoisovalerate dehydrogenase (acylating; 3-methyl-2-oxopentanoate), EC 1.2.1.25
   (S)-3-Methyl-2-oxopentanoate + CoA + NAD+ -> 2-Methylbutanoyl-CoA + CO2 + NADH  (cytosol)
   Genes: bkdAA [BSU24050] and bkdAB [BSU24040] and bkdB [BSU24030] and lpdV [BSU24060]